Cardiolipin Biosynthesis CL(12:0/i-12:0/i-16:0/20:0) (SMP0193030)

Organism: Homo sapiens
Category: Metabolite Pathway / Metabolic

Description
Cardiolipin (CL) is an important component of the inner mitochondrial membrane where it constitutes about 20% of the total lipid composition. It is essential for the optimal function of numerous enzymes that are involved in mitochondrial energy metabolism (Wikipedia). Cardiolipin biosynthesis occurs mainly in the mitochondria, but there also exists an alternative synthesis route for CDP-diacylglycerol that takes place in the endoplasmic reticulum. This second route may supplement this pathway. All membrane-localized enzymes are coloured dark green in the image. First, dihydroxyacetone phosphate (or glycerone phosphate) from glycolysis is used by the cytosolic enzyme glycerol-3-phosphate dehydrogenase [NAD(+)] to synthesize sn-glycerol 3-phosphate. Second, the mitochondrial outer membrane enzyme glycerol-3-phosphate acyltransferase esterifies an acyl-group to the sn-1 position of sn-glycerol 3-phosphate to form 1-acyl-sn-glycerol 3-phosphate (lysophosphatidic acid or LPA). Third, the enzyme 1-acyl-sn-glycerol-3-phosphate acyltransferase converts LPA into phosphatidic acid (PA or 1,2-diacyl-sn-glycerol 3-phosphate) by esterifying an acyl-group to the sn-2 position of the glycerol backbone. PA is then transferred to the inner mitochondrial membrane to continue cardiolipin synthesis. Fourth, magnesium-dependent phosphatidate cytidylyltransferase catalyzes the conversion of PA into CDP-diacylglycerol. Fifth, CDP-diacylglycerol--glycerol-3-phosphate 3-phosphatidyltransferase synthesizes phosphatidylglycerophosphate (PGP). Sixth, phosphatidylglycerophosphatase and protein-tyrosine phosphatase dephosphorylates PGP to form phosphatidylglycerol (PG). Last, cardiolipin synthase catalyzes the synthesis of cardiolipin by transferring a phosphatidyl group from a second CDP-diacylglycerol to PG. It requires a divalent metal cation cofactor.

References
PMID 16678169, PMID 21173190, PMID 22409430, PMID 18238778, PMID 16460752, PMID 24549054, PMID 7772607, PMID 14702039, PMID 17974005